AGORA2 Escherichia coli E110019: Transport, periplasmatic (part 5 of 6)
Organism: Escherichia coli E110019
1127 reactions.

reaction | equation | compartment | EC | gene rule | PMID
MN2tex: Mn2+ diffusion extracellular to periplasm | Mn2+ [extracellular space] <=> Mn2+ [periplasm] | several | - | - | -
MNt2pp: manganese transport in via proton symport, periplasmatic | H+ [periplasm] + Mn2+ [periplasm] => H+ [cytosol] + Mn2+ [cytosol] | several | - | - | -
MNLtex: D-Mannitol diffusion extracellular to periplasm | D-Mannitol [extracellular space] <=> D-Mannitol [periplasm] | several | - | - | -
MNLptspp: mannitol transport via PEP:Pyr PTS, periplasmatic | D-Mannitol [periplasm] + Phosphoenolpyruvate [cytosol] => D-Mannitol 1-phosphate [cytosol] + Pyruvate [cytosol] | several | - | - | -
MOPStex: 3-(n-Morpholino)Propanesulfonic Acid diffusion extracellular to periplasm | 3-(n-Morpholino)Propanesulfonic Acid [extracellular space] <=> 3-(n-Morpholino)Propanesulfonic Acid [periplasm] | several | - | - | -
MOPSabcpp: MOPS transport via ABC system, periplasmatic | ATP [cytosol] + H2O [cytosol] + 3-(n-Morpholino)Propanesulfonic Acid [periplasm] => ADP [cytosol] + H+ [cytosol] + 3-(n-Morpholino)Propanesulfonic Acid [cytosol] + phosphate [cytosol] | several | - | - | -
MQN7tepp: Menaquinone 7 secretion, periplasmatic | Menaquinone 7 [cytosol] => Menaquinone 7 [periplasm] | several | - | - | -
MQN7tex: Menaquinone 7 diffusion extracellular to periplasm | Menaquinone 7 [extracellular space] <=> Menaquinone 7 [periplasm] | several | - | - | -
MRPHN_3GLCtex: Morphine 3-Glucuronide diffusion extracellular to periplasm | Morphine 3-Glucuronide [extracellular space] <=> Morphine 3-Glucuronide [periplasm] | several | - | - | -
MRPHN_3GLCt2pp: Glucuronate transport in via proton symport Morphine 3-Glucuronide, periplasmatic | H+ [periplasm] + Morphine 3-Glucuronide [periplasm] => H+ [cytosol] + Morphine 3-Glucuronide [cytosol] | several | - | - | -
MRPHN_6GLCtex: Morphine 6-Glucuronide diffusion extracellular to periplasm | Morphine 6-Glucuronide [extracellular space] <=> Morphine 6-Glucuronide [periplasm] | several | - | - | -
MRPHN_6GLCt2pp: Glucuronate transport in via proton symport Morphine 6-Glucuronide, periplasmatic | H+ [periplasm] + Morphine 6-Glucuronide [periplasm] => H+ [cytosol] + Morphine 6-Glucuronide [cytosol] | several | - | - | -
MRPHNtepp: beta-glucuronidase reaction product export Morphine, periplasmatic | Morphine [cytosol] => Morphine [periplasm] | several | - | - | -
MRPHNtex: Morphine diffusion extracellular to periplasm | Morphine [extracellular space] <=> Morphine [periplasm] | several | - | - | -
MSO3tex: methanesulfonate diffusion extracellular to periplasm | methanesulfonate [extracellular space] <=> methanesulfonate [periplasm] | several | - | - | -
MSO3abcpp: methanesulfonate transport via ABC system (periplasm), periplasmatic | ATP [cytosol] + H2O [cytosol] + methanesulfonate [periplasm] => ADP [cytosol] + H+ [cytosol] + methanesulfonate [cytosol] + phosphate [cytosol] | several | - | - | -
MTHFTepp: Transport of Thf, Extracellular , periplasmatic | 5-Methyltetrahydrofolate [cytosol] => 5-Methyltetrahydrofolate [periplasm] | several | - | - | -
MTZ_GLCtex: Metronidazole Beta-D-Glucuronide diffusion extracellular to periplasm | Metronidazole Beta-D-Glucuronide [extracellular space] <=> Metronidazole Beta-D-Glucuronide [periplasm] | several | - | - | -
MTZ_GLCt2pp: Glucuronate transport in via proton symport Metronidazole Beta-D-Glucuronide, periplasmatic | H+ [periplasm] + Metronidazole Beta-D-Glucuronide [periplasm] => H+ [cytosol] + Metronidazole Beta-D-Glucuronide [cytosol] | several | - | - | -
MTZtepp: beta-glucuronidase reaction product export Metronidazole, periplasmatic | Metronidazole [cytosol] => Metronidazole [periplasm] | several | - | - | -
MTZtex: Metronidazole diffusion extracellular to periplasm | Metronidazole [extracellular space] <=> Metronidazole [periplasm] | several | - | - | -
NA1tex: Sodium diffusion extracellular to periplasm | Sodium [extracellular space] <=> Sodium [periplasm] | several | - | - | -
NACt2rpp: Nicotinic acid transport by proton symport reversible, periplasmatic | H+ [cytosol] + Nicotinate [cytosol] <=> H+ [periplasm] + Nicotinate [periplasm] | several | - | - | -
NACtex: Nicotinate diffusion extracellular to periplasm | Nicotinate [extracellular space] <=> Nicotinate [periplasm] | several | - | - | -
NAt3_1pp: Sodium Proton Antiporter (H:Na Is 1:1), periplasmatic | H+ [periplasm] + Sodium [cytosol] <=> H+ [cytosol] + Sodium [periplasm] | several | - | - | -
NCAMt2rpp: Nicotinamide transport by proton symport reversible, periplasmatic | H+ [cytosol] + Nicotinamide [cytosol] <=> H+ [periplasm] + Nicotinamide [periplasm] | several | - | - | -
NCAMtex: Nicotinamide diffusion extracellular to periplasm | Nicotinamide [extracellular space] <=> Nicotinamide [periplasm] | several | - | - | -
NCHLPHNCLtex: Nitrosochloramphenicol diffusion extracellular to periplasm | Nitrosochloramphenicol [extracellular space] <=> Nitrosochloramphenicol [periplasm] | several | - | - | -
NH4tbpp: Transport of Ammonium ion, periplasmatic | Ammonium [periplasm] <=> Ammonium [cytosol] | several | - | - | -
NH4tex: Ammonium diffusion extracellular to periplasm | Ammonium [extracellular space] <=> Ammonium [periplasm] | several | - | - | -
NMNtex: NMN diffusion extracellular to periplasm | NMN [extracellular space] <=> NMN [periplasm] | several | - | - | -
NMNPpp: NMN permease, periplasmatic | NMN [periplasm] => NMN [cytosol] | several | - | - | -
NO2tex: Nitrite diffusion extracellular to periplasm | Nitrite [extracellular space] <=> Nitrite [periplasm] | several | - | - | -
NO2t2pp: nitrite transport in via proton symport, irreversible, periplasmatic | H+ [periplasm] + Nitrite [periplasm] => H+ [cytosol] + Nitrite [cytosol] | several | - | - | -
NO3tex: Nitrate diffusion extracellular to periplasm | Nitrate [extracellular space] <=> Nitrate [periplasm] | several | - | - | -
NO3abcpp: nitrate transport via ABC system, periplasmatic | ATP [cytosol] + H2O [cytosol] + Nitrate [periplasm] => ADP [cytosol] + H+ [cytosol] + Nitrate [cytosol] + phosphate [cytosol] | several | 3.6.3.26 | - | -
NO3t2pp: nitrate transport in via proton symport, periplasmatic | H+ [periplasm] + Nitrate [periplasm] => H+ [cytosol] + Nitrate [cytosol] | several | - | - | -
NSLDP_M5_GLCtex: Nisoldipine (M5) Glucuronide diffusion extracellular to periplasm | Nisoldipine (M5) Glucuronide [extracellular space] <=> Nisoldipine (M5) Glucuronide [periplasm] | several | - | - | -
NSLDP_M5_GLCt2pp: Glucuronate transport in via proton symport Nisoldipine (M5) Glucuronide, periplasmatic | H+ [periplasm] + Nisoldipine (M5) Glucuronide [periplasm] => H+ [cytosol] + Nisoldipine (M5) Glucuronide [cytosol] | several | - | - | -
NSLDP_M5tepp: beta-glucuronidase reaction product export Nisoldipine (M5), periplasmatic | Nisoldipine (M5) [cytosol] => Nisoldipine (M5) [periplasm] | several | - | - | -
NSLDP_M5tex: Nisoldipine (M5) diffusion extracellular to periplasm | Nisoldipine (M5) [extracellular space] <=> Nisoldipine (M5) [periplasm] | several | - | - | -
NVERP_GLCtex: Norverapamil Glucuronide diffusion extracellular to periplasm | Norverapamil Glucuronide [extracellular space] <=> Norverapamil Glucuronide [periplasm] | several | - | - | -
NVERP_GLCt2pp: Glucuronate transport in via proton symport Norverapamil Glucuronide, periplasmatic | H+ [periplasm] + Norverapamil Glucuronide [periplasm] => H+ [cytosol] + Norverapamil Glucuronide [cytosol] | several | - | - | -
NVERPtex: Norverapamil diffusion extracellular to periplasm | Norverapamil [extracellular space] <=> Norverapamil [periplasm] | several | - | - | -
NZPtex: Nitrazepam, Benzalin, Neozepam diffusion extracellular to periplasm | Nitrazepam, Benzalin, Neozepam [extracellular space] <=> Nitrazepam, Benzalin, Neozepam [periplasm] | several | - | - | -
N_OH_PHTN_GLCtex: N-Hydroxylated Phenacetin Glucuronide diffusion extracellular to periplasm | N-Hydroxylated Phenacetin Glucuronide [extracellular space] <=> N-Hydroxylated Phenacetin Glucuronide [periplasm] | several | - | - | -
N_OH_PHTN_GLCt2pp: Glucuronate transport in via proton symport N-Hydroxylated Phenacetin Glucuronide, periplasmatic | N-Hydroxylated Phenacetin Glucuronide [periplasm] + H+ [periplasm] => N-Hydroxylated Phenacetin Glucuronide [cytosol] + H+ [cytosol] | several | - | - | -
N_OH_PHTNtepp: beta-glucuronidase reaction product export N-Hydroxylated Phenacetin, periplasmatic | N-Hydroxylated Phenacetin [cytosol] => N-Hydroxylated Phenacetin [periplasm] | several | - | - | -
N_OH_PHTNtex: N-Hydroxylated Phenacetin diffusion extracellular to periplasm | N-Hydroxylated Phenacetin [extracellular space] <=> N-Hydroxylated Phenacetin [periplasm] | several | - | - | -
O2t5ipp: O2 transport in via diffusion, periplasmatic | O2 [periplasm] => O2 [cytosol] | several | - | - | -
O2tex: O2 diffusion extracellular to periplasm | O2 [extracellular space] <=> O2 [periplasm] | several | - | - | -
OCDCAtex: octadecanoate (n-C18:0) diffusion extracellular to periplasm | octadecanoate (n-C18:0) [extracellular space] <=> octadecanoate (n-C18:0) [periplasm] | several | - | - | -
OCDCAt2pp: Octadecanoate transport via proton symport, periplasmatic | H+ [periplasm] + octadecanoate (n-C18:0) [periplasm] => H+ [cytosol] + octadecanoate (n-C18:0) [cytosol] | several | - | - | -
ODSM_EGLTMN_GLCtex: O-Desmethylepigalantamine Glucuronide diffusion extracellular to periplasm | O-Desmethylepigalantamine Glucuronide [extracellular space] <=> O-Desmethylepigalantamine Glucuronide [periplasm] | several | - | - | -
ODSM_EGLTMN_GLCt2pp: Glucuronate transport in via proton symport O-Desmethylepigalantamine Glucuronide, periplasmatic | H+ [periplasm] + O-Desmethylepigalantamine Glucuronide [periplasm] => H+ [cytosol] + O-Desmethylepigalantamine Glucuronide [cytosol] | several | - | - | -
ODSM_EGLTMNtepp: beta-glucuronidase reaction product export O-Desmethylepigalantamine, periplasmatic | O-Desmethylepigalantamine [cytosol] => O-Desmethylepigalantamine [periplasm] | several | - | - | -
ODSM_EGLTMNtex: O-Desmethylepigalantamine diffusion extracellular to periplasm | O-Desmethylepigalantamine [extracellular space] <=> O-Desmethylepigalantamine [periplasm] | several | - | - | -
ODSM_GLTMN_GLCtex: O-Desmethylgalantamine Glucuronide diffusion extracellular to periplasm | O-Desmethylgalantamine Glucuronide [extracellular space] <=> O-Desmethylgalantamine Glucuronide [periplasm] | several | - | - | -
ODSM_GLTMN_GLCt2pp: Glucuronate transport in via proton symport O-Desmethylgalantamine Glucuronide, periplasmatic | H+ [periplasm] + O-Desmethylgalantamine Glucuronide [periplasm] => H+ [cytosol] + O-Desmethylgalantamine Glucuronide [cytosol] | several | - | - | -
ODSM_GLTMNtepp: beta-glucuronidase reaction product export O-Desmethylgalantamine, periplasmatic | O-Desmethylgalantamine [cytosol] => O-Desmethylgalantamine [periplasm] | several | - | - | -
ODSM_GLTMNtex: O-Desmethylgalantamine diffusion extracellular to periplasm | O-Desmethylgalantamine [extracellular space] <=> O-Desmethylgalantamine [periplasm] | several | - | - | -
OH_ETR_GLCtex: Etravarine Monohydroxylated Glucuronide (M7) diffusion extracellular to periplasm | Etravarine Monohydroxylated Glucuronide (M7) [extracellular space] <=> Etravarine Monohydroxylated Glucuronide (M7) [periplasm] | several | - | - | -
OH_ETR_GLCt2pp: Glucuronate transport in via proton symport Etravarine Monohydroxylated Glucuronide (M7), periplasmatic | H+ [periplasm] + Etravarine Monohydroxylated Glucuronide (M7) [periplasm] => H+ [cytosol] + Etravarine Monohydroxylated Glucuronide (M7) [cytosol] | several | - | - | -
OH_ETRtepp: beta-glucuronidase reaction product export Etravarine Monohydroxylated (M1  M2  M3), periplasmatic | Etravarine Monohydroxylated (M1, M2, M3) [cytosol] => Etravarine Monohydroxylated (M1, M2, M3) [periplasm] | several | - | - | -
OH_ETRtex: Etravarine Monohydroxylated (M1, M2, M3) diffusion extracellular to periplasm | Etravarine Monohydroxylated (M1, M2, M3) [extracellular space] <=> Etravarine Monohydroxylated (M1, M2, M3) [periplasm] | several | - | - | -
OH_PBL_GLCtex: Phenobarbital O-Glucuronide diffusion extracellular to periplasm | Phenobarbital O-Glucuronide [extracellular space] <=> Phenobarbital O-Glucuronide [periplasm] | several | - | - | -
OH_PBL_GLCt2pp: Glucuronate transport in via proton symport Phenobarbital O-Glucuronide, periplasmatic | H+ [periplasm] + Phenobarbital O-Glucuronide [periplasm] => H+ [cytosol] + Phenobarbital O-Glucuronide [cytosol] | several | - | - | -
OH_PBLtepp: beta-glucuronidase reaction product export P-Hydroxyphenobarbital, periplasmatic | P-Hydroxyphenobarbital [cytosol] => P-Hydroxyphenobarbital [periplasm] | several | - | - | -
OH_PBLtex: P-Hydroxyphenobarbital diffusion extracellular to periplasm | P-Hydroxyphenobarbital [extracellular space] <=> P-Hydroxyphenobarbital [periplasm] | several | - | - | -
OXAtepp: Oxalate secretion by diffusion, periplasmatic | oxalate(2-) [cytosol] => oxalate(2-) [periplasm] | several | - | - | -
OXAtex: oxalate(2-) diffusion extracellular to periplasm | oxalate(2-) [extracellular space] <=> oxalate(2-) [periplasm] | several | - | - | -
PACtex: phenylacetate diffusion extracellular to periplasm | phenylacetate [extracellular space] <=> phenylacetate [periplasm] | several | - | - | -
PACt2rpp: phenylacetate transport in via proton symporter, periplasmatic | H+ [periplasm] + phenylacetate [periplasm] <=> H+ [cytosol] + phenylacetate [cytosol] | several | - | - | -
PBtex: Lead diffusion extracellular to periplasm | Lead [extracellular space] <=> Lead [periplasm] | several | - | - | -
PBtpp: Lead (Pb+2) ABC transporter, periplasmatic | ATP [cytosol] + H2O [cytosol] + Lead [cytosol] => ADP [cytosol] + H+ [cytosol] + Lead [periplasm] + phosphate [cytosol] | several | - | - | -
PHEMEtex: Protoheme diffusion extracellular to periplasm | Protoheme [extracellular space] <=> Protoheme [periplasm] | several | - | - | -
HEMEtipp: Heme transport via ABC system, periplasmatic | ATP [cytosol] + H2O [cytosol] + Protoheme [periplasm] => ADP [cytosol] + H+ [cytosol] + Protoheme [cytosol] + phosphate [cytosol] | several | - | - | -
PHE_Ltex: L-phenylalanine diffusion extracellular to periplasm | L-phenylalanine [extracellular space] <=> L-phenylalanine [periplasm] | several | - | - | -
PHEt2rpp: L-phenylalanine reversible transport via proton symport, periplasmatic | H+ [periplasm] + L-phenylalanine [periplasm] <=> H+ [cytosol] + L-phenylalanine [cytosol] | several | - | - | -
PHPPA_GLCtex: 3-(3-Hydroxyphenyl)Propionate Glucuronide diffusion extracellular to periplasm | 3-(3-Hydroxyphenyl)Propionate Glucuronide [extracellular space] <=> 3-(3-Hydroxyphenyl)Propionate Glucuronide [periplasm] | several | - | - | -
PHPPA_GLCt2pp: Glucuronate transport in via proton symport 3-(3-Hydroxyphenyl)Propionate Glucuronide, periplasmatic | H+ [periplasm] + 3-(3-Hydroxyphenyl)Propionate Glucuronide [periplasm] => H+ [cytosol] + 3-(3-Hydroxyphenyl)Propionate Glucuronide [cytosol] | several | - | - | -
PHPPAtepp: beta-glucuronidase reaction product export 3-(3-hydroxyphenyl)propionate, periplasmatic | p-hydroxyphenylpropionic acid [cytosol] => p-hydroxyphenylpropionic acid [periplasm] | several | - | - | -
PHPPAtex: p-hydroxyphenylpropionic acid diffusion extracellular to periplasm | p-hydroxyphenylpropionic acid [extracellular space] <=> p-hydroxyphenylpropionic acid [periplasm] | several | - | - | -
PHTN_GLCtex: Phenacetin Glucuronide diffusion extracellular to periplasm | Phenacetin Glucuronide [extracellular space] <=> Phenacetin Glucuronide [periplasm] | several | - | - | -
PHTN_GLCt2pp: Glucuronate transport in via proton symport Phenacetin Glucuronide, periplasmatic | H+ [periplasm] + Phenacetin Glucuronide [periplasm] => H+ [cytosol] + Phenacetin Glucuronide [cytosol] | several | - | - | -
PIabcpp: phosphate transport via ABC system, periplasmatic | ATP [cytosol] + H2O [cytosol] + phosphate [periplasm] => ADP [cytosol] + H+ [cytosol] + 2 phosphate [cytosol] | several | - | - | -
PIt6bipp: PIt6b irreversible, periplasmatic | H+ [periplasm] + phosphate [periplasm] => H+ [cytosol] + phosphate [cytosol] | several | - | - | -
PIt7irpp: PIt7ir, periplasmatic | 3 Sodium [periplasm] + phosphate [periplasm] => 3 Sodium [cytosol] + phosphate [cytosol] | several | - | - | -
PItex: hydrogenphosphate diffusion extracellular to periplasm | phosphate [extracellular space] <=> phosphate [periplasm] | several | - | - | -
PNTO_Rtex: (R)-Pantothenate diffusion extracellular to periplasm | (R)-Pantothenate [extracellular space] <=> (R)-Pantothenate [periplasm] | several | - | - | -
PNTOt4pp: Pantothenate sodium symporter, periplasmatic | Sodium [periplasm] + (R)-Pantothenate [periplasm] => Sodium [cytosol] + (R)-Pantothenate [cytosol] | several | - | - | -
PPAt2rpp: Propionate transport via proton symport reversible, periplasmatic | H+ [cytosol] + Propionate [cytosol] <=> H+ [periplasm] + Propionate [periplasm] | several | - | - | -
PPAtex: propionate diffusion extracellular to periplasm | Propionate [extracellular space] <=> Propionate [periplasm] | several | - | - | -
PPItepp: Diphosphate exporter, periplasmatic | Diphosphate [cytosol] => Diphosphate [periplasm] | several | - | - | -
PPItex: Diphosphate diffusion extracellular to periplasm | Diphosphate [extracellular space] <=> Diphosphate [periplasm] | several | - | - | -
PPPNtex: Phenylpropanoate diffusion extracellular to periplasm | Phenylpropanoate [extracellular space] <=> Phenylpropanoate [periplasm] | several | - | - | -
PPPNt2rpp: 3-phenylpropionate transport via proton symport, reversible, periplasmatic | H+ [periplasm] + Phenylpropanoate [periplasm] <=> H+ [cytosol] + Phenylpropanoate [cytosol] | several | - | - | -
PROB_GLCtex: Probenecid Acyl Beta-D-Glucuronide diffusion extracellular to periplasm | Probenecid Acyl Beta-D-Glucuronide [extracellular space] <=> Probenecid Acyl Beta-D-Glucuronide [periplasm] | several | - | - | -
PROB_GLCt2pp: Glucuronate transport in via proton symport Probenecid Acyl Beta-D-Glucuronide, periplasmatic | H+ [periplasm] + Probenecid Acyl Beta-D-Glucuronide [periplasm] => H+ [cytosol] + Probenecid Acyl Beta-D-Glucuronide [cytosol] | several | - | - | -
PROBtepp: beta-glucuronidase reaction product export Probenecid, periplasmatic | Probenecid [cytosol] => Probenecid [periplasm] | several | - | - | -
PROBtex: Probenecid diffusion extracellular to periplasm | Probenecid [extracellular space] <=> Probenecid [periplasm] | several | - | - | -
PRONT_GLCtex: Prontosil Glucuronide diffusion extracellular to periplasm | Prontosil Glucuronide [extracellular space] <=> Prontosil Glucuronide [periplasm] | several | - | - | -
PRONT_GLCt2pp: Glucuronate transport in via proton symport Prontosil Glucuronide, periplasmatic | H+ [periplasm] + Prontosil Glucuronide [periplasm] => H+ [cytosol] + Prontosil Glucuronide [cytosol] | several | - | - | -
PRONTtepp: beta-glucuronidase reaction product export Prontosil, periplasmatic | Prontosil [cytosol] => Prontosil [periplasm] | several | - | - | -
PRONTtex: Prontosil diffusion extracellular to periplasm | Prontosil [extracellular space] <=> Prontosil [periplasm] | several | - | - | -
PROPL_GLCtex: Propranolol Glucuronide diffusion extracellular to periplasm | Propranolol Glucuronide [extracellular space] <=> Propranolol Glucuronide [periplasm] | several | - | - | -
PROPL_GLCt2pp: Glucuronate transport in via proton symport Propranolol Glucuronide, periplasmatic | H+ [periplasm] + Propranolol Glucuronide [periplasm] => H+ [cytosol] + Propranolol Glucuronide [cytosol] | several | - | - | -
PROPLtepp: beta-glucuronidase reaction product export Propranolol, periplasmatic | Propranolol [cytosol] => Propranolol [periplasm] | several | - | - | -
PROPLtex: Propranolol diffusion extracellular to periplasm | Propranolol [extracellular space] <=> Propranolol [periplasm] | several | - | - | -
PRO_Ltex: L-proline diffusion extracellular to periplasm | L-proline [extracellular space] <=> L-proline [periplasm] | several | - | - | -
PROPAT4tepp: Transport of Proline via Pat4, periplasmatic | L-proline [periplasm] <=> L-proline [cytosol] | several | - | - | -
PROabcpp: L-proline transport via ABC system, periplasmatic | ATP [cytosol] + H2O [cytosol] + L-proline [periplasm] => ADP [cytosol] + H+ [cytosol] + phosphate [cytosol] + L-proline [cytosol] | several | - | - | -
PROt2pp: L proline transport in via proton symport, periplasmatic | H+ [periplasm] + L-proline [periplasm] => H+ [cytosol] + L-proline [cytosol] | several | - | - | -
PROt4pp: Na+/Proline-L Symporter, periplasmatic | Sodium [periplasm] + L-proline [periplasm] => Sodium [cytosol] + L-proline [cytosol] | several | - | - | -
PRX_MII_GLCtex: Paroxetine Mii Glucuronide diffusion extracellular to periplasm | Paroxetine Mii Glucuronide [extracellular space] <=> Paroxetine Mii Glucuronide [periplasm] | several | - | - | -
PRX_MII_GLCt2pp: Glucuronate transport in via proton symport Paroxetine Mii Glucuronide, periplasmatic | H+ [periplasm] + Paroxetine Mii Glucuronide [periplasm] => H+ [cytosol] + Paroxetine Mii Glucuronide [cytosol] | several | - | - | -
PRX_MIItepp: beta-glucuronidase reaction product export Paroxetine Mii, periplasmatic | Paroxetine Mii [cytosol] => Paroxetine Mii [periplasm] | several | - | - | -
PRX_MIItex: Paroxetine Mii diffusion extracellular to periplasm | Paroxetine Mii [extracellular space] <=> Paroxetine Mii [periplasm] | several | - | - | -
PRX_MI_GLCtex: Paroxetine Mi Glucuronide diffusion extracellular to periplasm | Paroxetine Mi Glucuronide [extracellular space] <=> Paroxetine Mi Glucuronide [periplasm] | several | - | - | -
PRX_MI_GLCt2pp: Glucuronate transport in via proton symport Paroxetine Mi Glucuronide, periplasmatic | H+ [periplasm] + Paroxetine Mi Glucuronide [periplasm] => H+ [cytosol] + Paroxetine Mi Glucuronide [cytosol] | several | - | - | -
PRX_MItepp: beta-glucuronidase reaction product export Paroxetine Mi, periplasmatic | Paroxetine Mi [cytosol] => Paroxetine Mi [periplasm] | several | - | - | -
PRX_MItex: Paroxetine Mi diffusion extracellular to periplasm | Paroxetine Mi [extracellular space] <=> Paroxetine Mi [periplasm] | several | - | - | -
PTVSTGLUCtex: pitavastatin-glucuronide diffusion extracellular to periplasm | pitavastatin-glucuronide [extracellular space] <=> pitavastatin-glucuronide [periplasm] | several | - | - | -
PTVSTGLUCt2pp: Glucuronate transport in via proton symport pitavastatin-glucuronide, periplasmatic | H+ [periplasm] + pitavastatin-glucuronide [periplasm] => H+ [cytosol] + pitavastatin-glucuronide [cytosol] | several | - | - | -
PTVSTtepp: beta-glucuronidase reaction product export pitavastatin, periplasmatic | pitavastatin [cytosol] => pitavastatin [periplasm] | several | - | - | -
PTVSTtex: pitavastatin diffusion extracellular to periplasm | pitavastatin [extracellular space] <=> pitavastatin [periplasm] | several | - | - | -
PVSGLUCtex: pravastatin glucuronide diffusion extracellular to periplasm | pravastatin glucuronide [extracellular space] <=> pravastatin glucuronide [periplasm] | several | - | - | -
PVSGLUCt2pp: Glucuronate transport in via proton symport pravastatin glucuronide, periplasmatic | H+ [periplasm] + pravastatin glucuronide [periplasm] => H+ [cytosol] + pravastatin glucuronide [cytosol] | several | - | - | -
PVStepp: beta-glucuronidase reaction product export pravastatin, periplasmatic | pravastatin [cytosol] => pravastatin [periplasm] | several | - | - | -
PVStex: pravastatin diffusion extracellular to periplasm | pravastatin [extracellular space] <=> pravastatin [periplasm] | several | - | - | -
PYDAMtex: Pyridoxamine diffusion extracellular to periplasm | Pyridoxamine [extracellular space] <=> Pyridoxamine [periplasm] | several | - | - | -
PYDAMabcpp: Pyridoxamine transport via ECF transporter, periplasmatic | ATP [cytosol] + H2O [cytosol] + Pyridoxamine [periplasm] => ADP [cytosol] + H+ [cytosol] + phosphate [cytosol] + Pyridoxamine [cytosol] | several | - | - | -
PYDXNtex: Pyridoxine diffusion extracellular to periplasm | Pyridoxine [extracellular space] <=> Pyridoxine [periplasm] | several | - | - | -
PYDXNabcpp: Pyridoxine transport via ECF transporter, periplasmatic | ATP [cytosol] + H2O [cytosol] + Pyridoxine [periplasm] => ADP [cytosol] + H+ [cytosol] + phosphate [cytosol] + Pyridoxine [cytosol] | several | - | - | -
PYDXtex: Pyridoxal diffusion extracellular to periplasm | Pyridoxal [extracellular space] <=> Pyridoxal [periplasm] | several | - | - | -
PYDXabcpp: Pyridoxal transport via ECF transporter, periplasmatic | ATP [cytosol] + H2O [cytosol] + Pyridoxal [periplasm] => ADP [cytosol] + H+ [cytosol] + phosphate [cytosol] + Pyridoxal [cytosol] | several | - | - | -
Q8tex: Ubiquinone-8 diffusion extracellular to periplasm | Ubiquinone-8 [extracellular space] <=> Ubiquinone-8 [periplasm] | several | - | - | -
R406_GLCtex: Lactam N-Glucuronide Of R406 diffusion extracellular to periplasm | Lactam N-Glucuronide Of R406 [extracellular space] <=> Lactam N-Glucuronide Of R406 [periplasm] | several | - | - | -
R406_GLCt2pp: Glucuronate transport in via proton symport Lactam N-Glucuronide Of R406, periplasmatic | H+ [periplasm] + Lactam N-Glucuronide Of R406 [periplasm] => H+ [cytosol] + Lactam N-Glucuronide Of R406 [cytosol] | several | - | - | -
R406tepp: beta-glucuronidase reaction product export R406, periplasmatic | R406 [cytosol] => R406 [periplasm] | several | - | - | -
R406tex: R406 diffusion extracellular to periplasm | R406 [extracellular space] <=> R406 [periplasm] | several | - | - | -
R529_GLCtex: Glucuronide R529 diffusion extracellular to periplasm | Glucuronide R529 [extracellular space] <=> Glucuronide R529 [periplasm] | several | - | - | -
R529_GLCt2pp: Glucuronate transport in via proton symport Glucuronide R529, periplasmatic | H+ [periplasm] + Glucuronide R529 [periplasm] => H+ [cytosol] + Glucuronide R529 [cytosol] | several | - | - | -
R529tepp: beta-glucuronidase reaction product export R529, periplasmatic | R529 [cytosol] => R529 [periplasm] | several | - | - | -
R529tex: R529 diffusion extracellular to periplasm | R529 [extracellular space] <=> R529 [periplasm] | several | - | - | -
R788tex: R788 (Fostamatinib) diffusion extracellular to periplasm | R788 (Fostamatinib) [extracellular space] <=> R788 (Fostamatinib) [periplasm] | several | - | - | -
REGFNB_GLCtex: regorafenib-N-?î?Ö-glucuronide diffusion extracellular to periplasm | regorafenib-N-ß-glucuronide [extracellular space] <=> regorafenib-N-ß-glucuronide [periplasm] | several | - | - | -
REGFNB_GLCt2pp: Glucuronate transport in via proton symport regorafenib-glucuronide, periplasmatic | H+ [periplasm] + regorafenib-N-ß-glucuronide [periplasm] => H+ [cytosol] + regorafenib-N-ß-glucuronide [cytosol] | several | - | - | -
REGFNBtepp: beta-glucuronidase reaction product export regorafenib, periplasmatic | Regorafenib [cytosol] => Regorafenib [periplasm] | several | - | - | -
REGFNBtex: Regorafenib diffusion extracellular to periplasm | Regorafenib [extracellular space] <=> Regorafenib [periplasm] | several | - | - | -
REP_GLCtex: Repaglinide Acyl-Beta-D-Glucuronide diffusion extracellular to periplasm | Repaglinide Acyl-Beta-D-Glucuronide [extracellular space] <=> Repaglinide Acyl-Beta-D-Glucuronide [periplasm] | several | - | - | -
REP_GLCt2pp: Glucuronate transport in via proton symport Repaglinide Acyl-Beta-D-Glucuronide, periplasmatic | H+ [periplasm] + Repaglinide Acyl-Beta-D-Glucuronide [periplasm] => H+ [cytosol] + Repaglinide Acyl-Beta-D-Glucuronide [cytosol] | several | - | - | -
REPtepp: beta-glucuronidase reaction product export Repaglinide, periplasmatic | Repaglinide [cytosol] => Repaglinide [periplasm] | several | - | - | -
REPtex: Repaglinide diffusion extracellular to periplasm | Repaglinide [extracellular space] <=> Repaglinide [periplasm] | several | - | - | -
RIBFLVtex: Riboflavin diffusion extracellular to periplasm | Riboflavin [extracellular space] <=> Riboflavin [periplasm] | several | - | - | -
RIBFLVt2rpp: riboflavin transport in via proton symport reversible, periplasmatic | H+ [periplasm] + Riboflavin [periplasm] <=> H+ [cytosol] + Riboflavin [cytosol] | several | - | - | -
RIB_Dtex: D-ribose diffusion extracellular to periplasm | D-ribose [extracellular space] <=> D-ribose [periplasm] | several | - | - | -
RIBabcpp: D-ribose transport via ABC system, periplasmatic | ATP [cytosol] + H2O [cytosol] + D-ribose [periplasm] => ADP [cytosol] + H+ [cytosol] + phosphate [cytosol] + D-ribose [cytosol] | several | 3.6.3.17 | - | -
RIBABCtepp: D-ribose transport out via ABC system, periplasmatic | ATP [cytosol] + H2O [cytosol] + D-ribose [cytosol] => ADP [cytosol] + H+ [cytosol] + phosphate [cytosol] + D-ribose [periplasm] | several | - | - | -
RMNtex: L-Rhamnose diffusion extracellular to periplasm | L-Rhamnose [extracellular space] <=> L-Rhamnose [periplasm] | several | - | - | -
RMNt2pp: L-rhamnose transport via proton symport, periplasmatic | H+ [periplasm] + L-Rhamnose [periplasm] <=> H+ [cytosol] + L-Rhamnose [cytosol] | several | - | - | -
RPN_104557_CB_GLCtex: SKF 104557 Carbamyl Glucuronide diffusion extracellular to periplasm | SKF 104557 Carbamyl Glucuronide [extracellular space] <=> SKF 104557 Carbamyl Glucuronide [periplasm] | several | - | - | -
RPN_104557_CB_GLCt2pp: Glucuronate transport in via proton symport SKF 104557 Carbamyl Glucuronide, periplasmatic | H+ [periplasm] + SKF 104557 Carbamyl Glucuronide [periplasm] => H+ [cytosol] + SKF 104557 Carbamyl Glucuronide [cytosol] | several | - | - | -
RPN_104557tepp: beta-glucuronidase reaction product export SKF 104557  (N-Despropyl Ropinirole), periplasmatic | SKF 104557 (N-Despropyl Ropinirole) [cytosol] => SKF 104557 (N-Despropyl Ropinirole) [periplasm] | several | - | - | -
RPN_104557tex: SKF 104557  (N-Despropyl Ropinirole) diffusion extracellular to periplasm | SKF 104557 (N-Despropyl Ropinirole) [extracellular space] <=> SKF 104557 (N-Despropyl Ropinirole) [periplasm] | several | - | - | -
RPN_96990_GLCtex: SKF 96990 Glucuronide diffusion extracellular to periplasm | SKF 96990 Glucuronide [extracellular space] <=> SKF 96990 Glucuronide [periplasm] | several | - | - | -
RPN_96990_GLCt2pp: Glucuronate transport in via proton symport SKF 96990 Glucuronide, periplasmatic | H+ [periplasm] + SKF 96990 Glucuronide [periplasm] => H+ [cytosol] + SKF 96990 Glucuronide [cytosol] | several | - | - | -
RPN_96990tepp: beta-glucuronidase reaction product export SKF 96990, periplasmatic | SKF 96990 [cytosol] => SKF 96990 [periplasm] | several | - | - | -
RPN_96990tex: SKF 96990 diffusion extracellular to periplasm | SKF 96990 [extracellular space] <=> SKF 96990 [periplasm] | several | - | - | -
RPN_OH_GLCtex: SKF 89124 Glucuronide diffusion extracellular to periplasm | SKF 89124 Glucuronide [extracellular space] <=> SKF 89124 Glucuronide [periplasm] | several | - | - | -
RPN_OH_GLCt2pp: Glucuronate transport in via proton symport SKF 89124 Glucuronide, periplasmatic | H+ [periplasm] + SKF 89124 Glucuronide [periplasm] => H+ [cytosol] + SKF 89124 Glucuronide [cytosol] | several | - | - | -
RPN_OHtepp: beta-glucuronidase reaction product export Hydroxy Ropinirole, periplasmatic | Hydroxy Ropinirole [cytosol] => Hydroxy Ropinirole [periplasm] | several | - | - | -
RPN_OHtex: Hydroxy Ropinirole diffusion extracellular to periplasm | Hydroxy Ropinirole [extracellular space] <=> Hydroxy Ropinirole [periplasm] | several | - | - | -
RSVGLUCtex: rosuvastatin-glucuronide diffusion extracellular to periplasm | rosuvastatin-glucuronide [extracellular space] <=> rosuvastatin-glucuronide [periplasm] | several | - | - | -
RSVGLUCt2pp: Glucuronate transport in via proton symport rosuvastatin-glucuronide, periplasmatic | H+ [periplasm] + rosuvastatin-glucuronide [periplasm] => H+ [cytosol] + rosuvastatin-glucuronide [cytosol] | several | - | - | -
RSVtepp: beta-glucuronidase reaction product export rosuvastatin, periplasmatic | rosuvastatin [cytosol] => rosuvastatin [periplasm] | several | - | - | -
RSVtex: rosuvastatin diffusion extracellular to periplasm | rosuvastatin [extracellular space] <=> rosuvastatin [periplasm] | several | - | - | -
R_6OH_WARF_GLCtex: R-6-Hydroxywarfarin Glucuronate diffusion extracellular to periplasm | R-6-Hydroxywarfarin Glucuronate [extracellular space] <=> R-6-Hydroxywarfarin Glucuronate [periplasm] | several | - | - | -
R_6OH_WARF_GLCt2pp: Glucuronate transport in via proton symport R-6-Hydroxywarfarin Glucuronate, periplasmatic | R-6-Hydroxywarfarin Glucuronate [periplasm] + H+ [periplasm] => R-6-Hydroxywarfarin Glucuronate [cytosol] + H+ [cytosol] | several | - | - | -
R_6OH_WARFtepp: beta-glucuronidase reaction product export R-6-Hydroxywarfarin, periplasmatic | R-6-Hydroxywarfarin [cytosol] => R-6-Hydroxywarfarin [periplasm] | several | - | - | -
R_6OH_WARFtex: R-6-Hydroxywarfarin diffusion extracellular to periplasm | R-6-Hydroxywarfarin [extracellular space] <=> R-6-Hydroxywarfarin [periplasm] | several | - | - | -
R_7OH_WARF_GLCtex: R-7-Hydroxy Warfarin Glucuronate diffusion extracellular to periplasm | R-7-Hydroxy Warfarin Glucuronate [extracellular space] <=> R-7-Hydroxy Warfarin Glucuronate [periplasm] | several | - | - | -
R_7OH_WARF_GLCt2pp: Glucuronate transport in via proton symport R-7-Hydroxy Warfarin Glucuronate, periplasmatic | R-7-Hydroxy Warfarin Glucuronate [periplasm] + H+ [periplasm] => R-7-Hydroxy Warfarin Glucuronate [cytosol] + H+ [cytosol] | several | - | - | -
R_7OH_WARFtepp: beta-glucuronidase reaction product export R-7-Hydroxywarfarin, periplasmatic | R-7-Hydroxywarfarin [cytosol] => R-7-Hydroxywarfarin [periplasm] | several | - | - | -
R_7OH_WARFtex: R-7-Hydroxywarfarin diffusion extracellular to periplasm | R-7-Hydroxywarfarin [extracellular space] <=> R-7-Hydroxywarfarin [periplasm] | several | - | - | -
R_8OH_WARF_GLCtex: R-8-Hydroxywarfarin Glucuronate diffusion extracellular to periplasm | R-8-Hydroxywarfarin Glucuronate [extracellular space] <=> R-8-Hydroxywarfarin Glucuronate [periplasm] | several | - | - | -
R_8OH_WARF_GLCt2pp: Glucuronate transport in via proton symport R-8-Hydroxywarfarin Glucuronate, periplasmatic | R-8-Hydroxywarfarin Glucuronate [periplasm] + H+ [periplasm] => R-8-Hydroxywarfarin Glucuronate [cytosol] + H+ [cytosol] | several | - | - | -
R_8OH_WARFtepp: beta-glucuronidase reaction product export R-8-Hydroxywarfarin, periplasmatic | R-8-Hydroxywarfarin [cytosol] => R-8-Hydroxywarfarin [periplasm] | several | - | - | -
R_8OH_WARFtex: R-8-Hydroxywarfarin diffusion extracellular to periplasm | R-8-Hydroxywarfarin [extracellular space] <=> R-8-Hydroxywarfarin [periplasm] | several | - | - | -
SALCNtex: Salicin diffusion extracellular to periplasm | Salicin [extracellular space] <=> Salicin [periplasm] | several | - | - | -
SALCptspp: salicin transport via PEP:Pyr PTS, periplasmatic | Phosphoenolpyruvate [cytosol] + Salicin [periplasm] => Pyruvate [cytosol] + Salicin 6-phosphate [cytosol] | several | - | - | -
SBT_Dtex: D-glucitol diffusion extracellular to periplasm | D-glucitol [extracellular space] <=> D-glucitol [periplasm] | several | - | - | -
SBTptspp: D sorbitol transport via PEPPyr PTS, periplasmatic | Phosphoenolpyruvate [cytosol] + D-glucitol [periplasm] => Pyruvate [cytosol] + D-Sorbitol 6-phosphate [cytosol] | several | - | - | -
SB_611855tepp: beta-glucuronidase reaction product export Sb-611855 (Intermediate Of M3), periplasmatic | Sb-611855 (Intermediate Of M3) [cytosol] => Sb-611855 (Intermediate Of M3) [periplasm] | several | - | - | -
SB_611855tex: Sb-611855 (Intermediate Of M3) diffusion extracellular to periplasm | Sb-611855 (Intermediate Of M3) [extracellular space] <=> Sb-611855 (Intermediate Of M3) [periplasm] | several | - | - | -
SB_Ytepp: beta-glucuronidase reaction product export Sb_Y (Intermediate Of M4), periplasmatic | Sb_Y (Intermediate Of M4) [cytosol] => Sb_Y (Intermediate Of M4) [periplasm] | several | - | - | -
SB_Ytex: Sb_Y (Intermediate Of M4) diffusion extracellular to periplasm | Sb_Y (Intermediate Of M4) [extracellular space] <=> Sb_Y (Intermediate Of M4) [periplasm] | several | - | - | -